Pathway: Pyruvate metabolism - Bacillus thuringiensis MC28
KEGG pathway btm00620
Organism: Bacillus thuringiensis MC28 (Prokaryotes > Bacteria > Bacilli > Bacillus)
Projected from a reference pathway through KEGG orthologs, so not all of it need apply to this organism.
Class: Metabolism > Carbohydrate metabolism

## Pyruvate oxidation, pyruvate => acetyl-CoA (module M00307, complete in this genome)
1. Pyruvate + Thiamin diphosphate => 2-(alpha-Hydroxyethyl)thiamine diphosphate. Pyruvate + Thiamin diphosphate <=> 2-(alpha-Hydroxyethyl)thiamine diphosphate + CO2 (R00014, EC 1.2.4.1). Catalysed by pyruvate dehydrogenase E1 component subunit alpha: pdhA (MC28_3261); pyruvate dehydrogenase E1 component subunit beta: pdhB (MC28_3260).
2. 2-(alpha-Hydroxyethyl)thiamine diphosphate + Enzyme N6-(lipoyl)lysine <=> [Dihydrolipoyllysine-residue acetyltransferase] S-acetyldihydrolipoyllysine + Thiamin diphosphate (R03270, EC 1.2.4.1). Catalysed by pyruvate dehydrogenase E1 component subunit alpha: pdhA; pyruvate dehydrogenase E1 component subunit beta: pdhB.
3. [Dihydrolipoyllysine-residue acetyltransferase] S-acetyldihydrolipoyllysine <=> Acetyl-CoA + Enzyme N6-(dihydrolipoyl)lysine. Acetyl-CoA + Enzyme N6-(dihydrolipoyl)lysine <=> CoA + [Dihydrolipoyllysine-residue acetyltransferase] S-acetyldihydrolipoyllysine (R02569, EC 2.3.1.12). Catalysed by pyruvate dehydrogenase E2 component (dihydrolipoyllysine-residue acetyltransferase): MC28_1965, MC28_3259.
Alternative to steps 1-3: Pyruvate => Acetyl-CoA. Pyruvate + CoA + NAD+ <=> Acetyl-CoA + CO2 + NADH + H+ (R00209, EC 1.2.1.104). Catalysed by pyruvate dehydrogenase E1 component subunit alpha: pdhA; pyruvate dehydrogenase E1 component subunit beta: pdhB; dihydrolipoyl dehydrogenase: MC28_3454, MC28_3258, MC28_1964; pyruvate dehydrogenase E2 component (dihydrolipoyllysine-residue acetyltransferase): MC28_1965, MC28_3259. Alternatively: 2 Reduced ferredoxin + Acetyl-CoA + CO2 + 2 H+ <=> 2 Oxidized ferredoxin + Pyruvate + CoA (R01196, EC 1.2.7.11). Catalysed by 2-oxoglutarate/2-oxoacid ferredoxin oxidoreductase subunit alpha: MC28_2943; 2-oxoglutarate/2-oxoacid ferredoxin oxidoreductase subunit beta: MC28_2942.
4. Enzyme N6-(dihydrolipoyl)lysine <=> Enzyme N6-(lipoyl)lysine. Enzyme N6-(dihydrolipoyl)lysine + NAD+ <=> Enzyme N6-(lipoyl)lysine + NADH + H+ (R07618, EC 1.8.1.4). Catalysed by dihydrolipoyl dehydrogenase: MC28_3454, MC28_3258, MC28_1964.

## Phosphate acetyltransferase-acetate kinase pathway, acetyl-CoA => acetate (module M00579, complete in this genome)
1. Acetyl-CoA <=> Acetyl phosphate. Acetyl-CoA + Orthophosphate <=> CoA + Acetyl phosphate (R00230, EC 2.3.1.8). Catalysed by phosphate acetyltransferase: MC28_4620.
2. Acetyl phosphate <=> Acetate. ATP + Acetate <=> ADP + Acetyl phosphate (R00315, EC 2.7.2.1). Catalysed by acetate kinase: ackA (MC28_3915).

## Further reactions
Oxaloacetate <=> (S)-Malate. (S)-Malate + NAD+ <=> Oxaloacetate + NADH + H+ (R00342, EC 1.1.1.37). Catalysed by malate dehydrogenase: mdh (MC28_3870).
Phosphoenolpyruvate => Pyruvate. ATP + Pyruvate <=> ADP + Phosphoenolpyruvate (R00200, EC 2.7.1.40). Catalysed by pyruvate kinase: MC28_3876.
Pyruvate => Acetyl phosphate. Pyruvate + Orthophosphate + Oxygen <=> Acetyl phosphate + Hydrogen peroxide + CO2 (R00207, EC 1.2.3.3). Catalysed by pyruvate oxidase: MC28_1598.
Acetyl-CoA + Formate <=> Pyruvate. Acetyl-CoA + Formate <=> CoA + Pyruvate (R00212, EC 2.3.1.54). Catalysed by formate C-acetyltransferase: MC28_5235.
Acetate <=> Acetyl adenylate. ATP + Acetate <=> Diphosphate + Acetyl adenylate (R00316, EC 6.2.1.1). Catalysed by acetyl-CoA synthetase: MC28_1735, MC28_3923, MC28_3942.
Acetyl adenylate <=> Acetyl-CoA. Acetyl adenylate + CoA <=> AMP + Acetyl-CoA (R00236, EC 6.2.1.1). Catalysed by acetyl-CoA synthetase: MC28_1735, MC28_3923, MC28_3942.
Acetyl-CoA => Acetoacetyl-CoA. 2 Acetyl-CoA <=> CoA + Acetoacetyl-CoA (R00238, EC 2.3.1.9). Catalysed by acetyl-CoA C-acetyltransferase: MC28_4580, MC28_2773, MC28_3314.
Acetyl-CoA => (S)-Malate. (S)-Malate + CoA <=> Acetyl-CoA + H2O + Glyoxylate (R00472, EC 2.3.3.9). Catalysed by malate synthase: MC28_0347.
(S)-Malate <=> Pyruvate. (S)-Malate + NAD+ <=> Pyruvate + CO2 + NADH + H+ (R00214, EC 1.1.1.38). Catalysed by malate dehydrogenase (oxaloacetate-decarboxylating): MC28_0991, ytsJ (MC28_3881), MC28_5302.
Pyruvate => Oxaloacetate. ATP + Pyruvate + HCO3- <=> ADP + Orthophosphate + Oxaloacetate (R00344, EC 6.4.1.1). Catalysed by pyruvate carboxylase: MC28_3232.
Acetyl-CoA => Malonyl-CoA. ATP + Acetyl-CoA + HCO3- <=> ADP + Orthophosphate + Malonyl-CoA (R00742, EC 6.4.1.2). Catalysed by acetyl-CoA carboxylase, biotin carboxylase subunit: MC28_3476; acetyl-CoA carboxylase carboxyl transferase subunit beta: accD (MC28_3879); acetyl-CoA carboxylase biotin carboxyl carrier protein: MC28_1731.
Acetyl-CoA => alpha-Isopropylmalate. alpha-Isopropylmalate + CoA <=> Acetyl-CoA + 3-Methyl-2-oxobutanoic acid + H2O (R01213, EC 2.3.3.13). Catalysed by 2-isopropylmalate synthase: leuA (MC28_0637).
(R)-Lactate => Pyruvate. (R)-Lactate + 2 Ferricytochrome c <=> Pyruvate + 2 Ferrocytochrome c + 2 H+ (R00197, EC 1.1.2.4). Catalysed by D-lactate dehydrogenase (cytochrome): MC28_2662.
Oxaloacetate <=> Phosphoenolpyruvate. ATP + Oxaloacetate <=> ADP + Phosphoenolpyruvate + CO2 (R00341, EC 4.1.1.49). Catalysed by phosphoenolpyruvate carboxykinase (ATP): pckA (MC28_4054).
Phosphoenolpyruvate => Pyruvate. Nucleoside triphosphate + Pyruvate <=> NDP + Phosphoenolpyruvate (R02320, EC 2.7.1.40). Catalysed by pyruvate kinase: MC28_3876.
(S)-Malate <=> Fumarate. (S)-Malate <=> Fumarate + H2O (R01082, EC 4.2.1.2). Catalysed by fumarate hydratase, class I: MC28_5148; fumarate hydratase, class II: fumC (MC28_0963).
(S)-Malate <=> Oxaloacetate. (S)-Malate + FAD <=> Oxaloacetate + FADH2 (R01257, EC 1.1.5.4). Catalysed by malate dehydrogenase (quinone): mqo (MC28_2158).
(S)-Lactate <=> Pyruvate. (S)-Lactate + NAD+ <=> Pyruvate + NADH + H+ (R00703, EC 1.1.1.27). Catalysed by L-lactate dehydrogenase: ldh1 (MC28_1133), ldh2 (MC28_4160), ldh3 (MC28_4265), ldh1 (MC28_F059).
Acetaldehyde <=> Acetyl-CoA. Acetaldehyde + CoA + NAD+ <=> Acetyl-CoA + NADH + H+ (R00228, EC 1.2.1.10). Catalysed by acetaldehyde dehydrogenase / alcohol dehydrogenase: MC28_3662, MC28_F046.
Acetaldehyde <=> Acetate. Acetaldehyde + NAD+ + H2O <=> Acetate + NADH + H+ (R00710, EC 1.2.1.3). Catalysed by aldehyde dehydrogenase (NAD+): MC28_0513, MC28_2020, MC28_2703.
Ethanol <=> Acetaldehyde. Ethanol + NAD+ <=> Acetaldehyde + NADH + H+ (R00754, EC 1.1.1.1). Catalysed by alcohol dehydrogenase: MC28_2655, MC28_1400; acetaldehyde dehydrogenase / alcohol dehydrogenase: MC28_3662, MC28_F046; alcohol dehydrogenase, propanol-preferring: MC28_1439.
(R)-S-Lactoylglutathione => (R)-Lactate. (R)-S-Lactoylglutathione + H2O <=> Glutathione + (R)-Lactate (R01736, EC 3.1.2.6). Catalysed by hydroxyacylglutathione hydrolase: MC28_G053, MC28_3554.
Methylglyoxal <=> (S)-Lactaldehyde. (S)-Lactaldehyde + NADP+ <=> Methylglyoxal + NADPH + H+ (R02260, EC 1.1.1.283). Catalysed by methylglyoxal/glyoxal reductase: MC28_3390, MC28_2531, MC28_4896, MC28_4327.
(R)-S-Lactoylglutathione <=> Methylglyoxal. (R)-S-Lactoylglutathione <=> Glutathione + Methylglyoxal (R02530, EC 4.4.1.5). Catalysed by lactoylglutathione lyase: MC28_4453, MC28_1326, MC28_2347, MC28_2482, MC28_2153, MC28_2197.

## Other genes on the map
MC28_4171: 2-ketogluconate reductase [K00090; EC 1.1.1.79, 1.1.1.81, 1.1.1.215]

## Modules complete in this genome
Phosphate acetyltransferase-acetate kinase pathway, acetyl-CoA => acetate (M00579)
Pyruvate oxidation, pyruvate => acetyl-CoA (M00307)
